KBase model GCF_000590555.1: Exchange and demand reactions
Organism: Corynebacterium argentoratense DSM 44202
86 reactions.

Boundary reactions, extracellular space, leaves the system: Gly-Gln; Amylotriose; BET; Gly-Cys; L-Aspartate; Cytosine; D-Mannitol; L-methionine R-oxide; Acetoacetate; Gly-Met; Maltohexaose; gly-asp-L; N-Acetyl-D-glucosamine; Butyrate; Gly-Phe; Thyminose; Glycerol-3-phosphate; Thiamin; D-Methionine; Sorbitol; Hg2+; Sucrose; Maltose; Ala-His; Uracil; Ursin; Cys-Gly; L-Glutamine; Ala-Gln; Cd2+; BIOT; L-alanylglycine; Ala-Leu; L-Methionine S-oxide; GLUM; Pb; L-Methionine; Allantoin; CO2; Succinate; Gly-Tyr; (R)-3-Hydroxybutanoate; ala-L-asp-L; Gly-Leu; ala-L-glu-L; L-Lysine; gly-glu-L; met-L-ala-L; 4-Hydroxy-benzylalcohol; D-Ribose; gly-pro-L; PPi; TRHL; L-Proline; Salicin; Dulcose; D-Mannose; L-Lactate; XAN; HYXN; Choline; ala-L-Thr-L; Fe(III)dicitrate; gly-asn-L; Citrate; D-Fructose.
Boundary reactions, extracellular space, both ways: Ca2+; O2; H+; Sulfate; Mn2+; Cl-; fe3; K+; Co2+; Phosphate; Cu2+; Zn2+; Mg; D-Glucose; NH3; Na+; H2O.
Boundary reactions, cytosol, leaves the system: Biomass; glycogen(n-1); S-Adenosyl-4-methylthio-2-oxobutanoate.